Pathway: Carbon fixation pathways in prokaryotes - Peptoniphilus sp. GNH
KEGG pathway amei00720
Organism: Peptoniphilus sp. GNH (Prokaryotes > Bacteria > other Bacillota > Peptoniphilus)
Projected from a reference pathway through KEGG orthologs, so not all of it need apply to this organism.
Class: Metabolism > Energy metabolism

## Phosphate acetyltransferase-acetate kinase pathway, acetyl-CoA => acetate (module M00579, complete in this genome)
Step 1: Acetyl-CoA <=> Acetyl phosphate. Acetyl-CoA + Orthophosphate <=> CoA + Acetyl phosphate (R00230, EC 2.3.1.8). Catalysed by phosphate acetyltransferase: pta (LV469_07430).
Step 2: Acetyl phosphate <=> Acetate. ATP + Acetate <=> ADP + Acetyl phosphate (R00315, EC 2.7.2.1). Catalysed by acetate kinase: LV469_01565.

## Further reactions
- Acetoacetyl-CoA => Acetyl-CoA. 2 Acetyl-CoA <=> CoA + Acetoacetyl-CoA (R00238, EC 2.3.1.9). Catalysed by acetyl-CoA C-acetyltransferase: LV469_06310.
- Acetyl-CoA => Pyruvate. 2 Reduced ferredoxin + Acetyl-CoA + CO2 + 2 H+ <=> 2 Oxidized ferredoxin + Pyruvate + CoA (R01196, EC 1.2.7.1, 1.2.7.11). Catalysed by 2-oxoglutarate/2-oxoacid ferredoxin oxidoreductase subunit alpha: LV469_04335; 2-oxoglutarate/2-oxoacid ferredoxin oxidoreductase subunit beta: LV469_04330; pyruvate-ferredoxin/flavodoxin oxidoreductase: nifJ (LV469_08705).
- Acetyl-CoA => Pyruvate. Pyruvate + CoA + Oxidized flavodoxin <=> Acetyl-CoA + CO2 + Reduced flavodoxin (R10866, EC 1.2.8.1). Catalysed by pyruvate-ferredoxin/flavodoxin oxidoreductase: nifJ.
- Pyruvate => Phosphoenolpyruvate. ATP + Pyruvate + H2O <=> AMP + Phosphoenolpyruvate + Orthophosphate (R00199, EC 2.7.9.2). Catalysed by pyruvate, water dikinase: ppsA (LV469_08315).
- Pyruvate => Oxaloacetate. ATP + Pyruvate + HCO3- <=> ADP + Orthophosphate + Oxaloacetate (R00344, EC 6.4.1.1). Catalysed by pyruvate carboxylase: LV469_08505.
- Succinyl-CoA => 2-Oxoglutarate. 2 Reduced ferredoxin + Succinyl-CoA + CO2 + 2 H+ <=> 2 Oxidized ferredoxin + 2-Oxoglutarate + CoA (R01197, EC 1.2.7.11, 1.2.7.3). Catalysed by 2-oxoglutarate/2-oxoacid ferredoxin oxidoreductase subunit alpha: LV469_04335; 2-oxoglutarate/2-oxoacid ferredoxin oxidoreductase subunit beta: LV469_04330; 2-oxoglutarate ferredoxin oxidoreductase subunit delta: LV469_04340.
- Formate + Tetrahydrofolate => 10-Formyltetrahydrofolate. Tetrahydrofolate + Formate + ATP <=> ADP + Orthophosphate + 10-Formyltetrahydrofolate (R00943, EC 6.3.4.3). Catalysed by formate--tetrahydrofolate ligase: LV469_04740.
- 10-Formyltetrahydrofolate => 5,10-Methenyltetrahydrofolate. 5,10-Methenyltetrahydrofolate + H2O <=> 10-Formyltetrahydrofolate + H+ (R01655, EC 3.5.4.9). Catalysed by methylenetetrahydrofolate dehydrogenase (NADP+) / methenyltetrahydrofolate cyclohydrolase: LV469_07780.
- 5,10-Methenyltetrahydrofolate => 5,10-Methylenetetrahydrofolate. 5,10-Methylenetetrahydrofolate + NADP+ <=> 5,10-Methenyltetrahydrofolate + NADPH (R01220, EC 1.5.1.5). Catalysed by methylenetetrahydrofolate dehydrogenase (NADP+) / methenyltetrahydrofolate cyclohydrolase: LV469_07780.

## Modules complete in this genome
- Phosphate acetyltransferase-acetate kinase pathway, acetyl-CoA => acetate (M00579)
